Starch and sucrose metabolism in Alteromonas macleodii (strain English Channel 673)
Subsystem of Path2Models BMID000000142531, a genome-scale metabolic model of Alteromonas macleodii (strain English Channel 673). It holds 27 reactions and 27 genes.
The model assigns no subsystems; reactions are grouped by the KEGG pathway of their KEGG reaction, so a group may be only a fragment of its pathway. Arrows are two-way because the pipeline did not curate directions.

reaction | equation | compartment | EC | gene rule | PMID
alpha-D-Glucose 6-phosphate ketol-isomerase | beta-D-fructofuranose 6-phosphate(2-) <-> alpha-D-glucose 6-phosphate(2-) | intracellular | 5.3.1.9 | AMEC673_14790 | -
alpha-D-Glucose 1-phosphate 1,6-phosphomutase | alpha-D-glucose 6-phosphate(2-) <-> alpha-D-glucose 1-phosphate(2-) | intracellular | 5.4.2.10, 5.4.2.2, 5.4.2.5, 5.4.2.6, 5.4.2.8 | AMEC673_07030 | -
UTP:alpha-D-glucose-1-phosphate uridylyltransferase | H(+) + diphosphate(3-) + UDP-D-glucose(2-) <-> H(+) + UTP (3-) + alpha-D-glucose 1-phosphate(2-) | intracellular | 2.7.7.9 | AMEC673_04460 | -
UDP-glucose glucophosphohydrolase | H2O + UDP-D-glucose(2-) <-> 2 H(+) + UMP(2-) + alpha-D-glucose 1-phosphate(2-) | intracellular | 3.6.1.45, 3.6.1.8, 3.6.1.9 | AMEC673_03460 | -
ATP:alpha-D-glucose-1-phosphate adenylyltransferase | H(+) + ATP + alpha-D-glucose 1-phosphate(2-) <-> diphosphate(3-) + ADP-D-glucose | intracellular | 2.7.7.27 | AMEC673_07645 | -
ADP-glucose:1,4-alpha-D-glucan 4-alpha-D-glucosyltransferase | linear maltodextrin + ADP <-> ADP-D-glucose + linear maltodextrin | intracellular | 2.4.1.21 | AMEC673_01170 | -
1,4-alpha-D-Glucan:1,4-alpha-D-glucan 6-alpha-D-(1,4-alpha-D-glucano)-transferase | linear maltodextrin <-> starch | intracellular | 2.4.1.18 | AMEC673_11505 | -
1,4-alpha-D-Glucan glucanohydrolase | starch <-> starch + H2O | intracellular | 3.2.1.1 | AMEC673_11050 | -
1,4-alpha-D-Glucan:orthophosphate alpha-D-glucosyltransferase | linear maltodextrin + alpha-D-glucose 1-phosphate(2-) <-> starch + phosphate | intracellular | 2.4.1.1 | AMEC673_07035 | -
R09995 | alpha,alpha-trehalose <-> starch | intracellular | - | AMEC673_11500 | -
1,4-alpha-D-Glucan:1,4-alpha-D-glucan 4-alpha-D-glycosyltransferase | maltose <-> D-glucopyranose + linear maltodextrin | intracellular | 2.4.1.25 | AMEC673_11510 or AMEC673_13675 or AMEC673_18910 | -
Sucrose:1,4-alpha-D-glucan 4-alpha-D-glucosyltransferase | sucrose + linear maltodextrin <-> beta-D-fructofuranose + linear maltodextrin | intracellular | 2.4.1.4 | AMEC673_17775 | -
ATP:D-fructose 6-phosphotransferase | H(+) + ADP + beta-D-fructofuranose 6-phosphate(2-) <-> beta-D-fructofuranose + ATP | intracellular | 2.7.1.1, 2.7.1.4 | AMEC673_17845 | -
sucrose alpha-glucohydrolase | sucrose + H2O <-> beta-D-fructofuranose + alpha-D-glucose | intracellular | 3.2.1.20, 3.2.1.21, 3.2.1.22, 3.2.1.26, 3.2.1.48 | AMEC673_13675 or AMEC673_18910 | -
ATP:alpha-D-glucose 6-phosphotransferase | H(+) + alpha-D-glucose 6-phosphate(2-) + ADP <-> ATP + alpha-D-glucose | intracellular | 2.7.1.1, 2.7.1.2 | AMEC673_11530 | -
D-Glucoside glucohydrolase | H2O + D-glucoside <-> a primary alcohol + alpha-D-glucose | intracellular | 3.2.1.21 | AMEC673_18200 or AMEC673_18210 or AMEC673_19430 | -
maltose glucohydrolase | maltose + H2O <-> 2 alpha-D-glucose | intracellular | 3.2.1.20 | AMEC673_13675 or AMEC673_18910 or AMEC673_11510 | -
alpha-D-Glucose 6-phosphate phosphohydrolase | H2O + alpha-D-glucose 6-phosphate(2-) <-> phosphate + alpha-D-glucose | intracellular | 3.1.3.9 | AMEC673_11530 | -
sucrose:phosphate alpha-D-glucosyltransferase | sucrose + phosphate <-> beta-D-fructofuranose + alpha-D-glucose 1-phosphate(2-) | intracellular | 2.4.1.7 | AMEC673_10620 or AMEC673_11905 | -
alpha,alpha-trehalose glucohydrolase | alpha,alpha-trehalose + H2O <-> 2 D-glucopyranose | intracellular | 3.2.1.28 | AMEC673_01345 | -
Pectin pectylhydrolase | H2O + a pectin <-> methanol + Pectate | intracellular | 3.1.1.11 | AMEC673_11700 | -
UDP-glucuronate 4-epimerase | UDP-alpha-D-galacturonate <-> UDP-alpha-D-glucuronate(3-) | intracellular | 5.1.3.6 | AMEC673_13375 | -
UDP-glucose:NAD+ 6-oxidoreductase | H2O + UDP-D-glucose(2-) + 2 NAD(+) <-> 3 H(+) + 2 NADH(2-) + UDP-alpha-D-glucuronate(3-) | intracellular | 1.1.1.22 | AMEC673_16830 | -
1,4-beta-D-Glucan glucohydrolase | H2O + Cellulose <-> beta-D-glucose + Cellulose | intracellular | 3.2.1.21 | AMEC673_18200 or AMEC673_18210 or AMEC673_19430 | -
cellobiose glucohydrolase | H2O + cellobiose <-> 2 beta-D-glucose | intracellular | 3.2.1.21 | AMEC673_18200 or AMEC673_18210 or AMEC673_19430 | -
1,4-(1,3;1,4)-beta-D-Glucan 4-glucanohydrolase | H2O + Cellulose <-> cellobiose + Cellulose | intracellular | 3.2.1.4, 3.2.1.91 | AMEC673_16280 | -
UDP-glucose:glycogen 4-alpha-D-glucosyltransferase | UDP + Cellulose <-> UDP-D-glucose(2-) + Cellulose | intracellular | 2.4.1.12 | AMEC673_16290 | -